A KEGG organism pathway
Organism: Basilea psittacipulmonis (Prokaryotes > Bacteria > Betaproteobacteria > Basilea) (part 4 of 5)
Genes are placed on KEGG's reference pathway by orthology. The organism may not use every step.

## Reaction sequence 57 (genes listed for only part of it)
2) D-Mannose 6-phosphate <=> D-Mannose 1-phosphate (R01818, EC 5.4.2.8). Catalysed by phosphomannomutase / phosphoglucomutase: IX83_03345.
3) D-Mannose 1-phosphate <=> GDP-mannose. GTP + D-Mannose 1-phosphate <=> Diphosphate + GDP-mannose (R00885, EC 2.7.7.13). Catalysed by mannose-1-phosphate guanylyltransferase: cpsB (IX83_03985).
4) GDP-mannose <=> GDP-4-dehydro-6-deoxy-D-mannose. Reaction R00888 (IX83_03975), as in step 1 of reaction sequence 34.
5) GDP-4-dehydro-6-deoxy-D-mannose <=> GDP-4-amino-4,6-dideoxy-alpha-D-mannose. Reaction R10460. No gene is listed for this step.

## Reaction sequence 58 (genes listed for only part of it)
1) 1,6-Anhydro-N-acetyl-beta-muramate <=> N-Acetylmuramic acid 6-phosphate. ATP + 1,6-Anhydro-N-acetyl-beta-muramate + H2O <=> ADP + N-Acetylmuramic acid 6-phosphate (R12755, EC 2.7.1.170). Catalysed by anhydro-N-acetylmuramic acid kinase: IX83_02715.
2) N-Acetylmuramic acid 6-phosphate <=> N-Acetylmuramate. N-Acetylmuramic acid 6-phosphate + H2O <=> N-Acetylmuramate + Orthophosphate (R11785, EC 3.1.3.105). Catalysed by N-acetyl-D-muramate 6-phosphate phosphatase: IX83_05985.
3) N-Acetylmuramate <=> N-Acetylmuramic acid alpha-1-phosphate. N-Acetylmuramate + ATP <=> N-Acetylmuramic acid alpha-1-phosphate + ADP (R11024, EC 2.7.1.221). Catalysed by N-acetylmuramate 1-kinase: IX83_06495.
4) N-Acetylmuramic acid alpha-1-phosphate <=> UDP-N-acetylmuramate. Reaction R11025. No gene is listed for this step.

## Reaction sequence 59 (genes listed for only part of it)
1) Dimethylallyl diphosphate + Isopentenyl diphosphate <=> Geranyl diphosphate. Dimethylallyl diphosphate + Isopentenyl diphosphate <=> Diphosphate + Geranyl diphosphate (R01658, EC 2.5.1.1). Catalysed by farnesyl diphosphate synthase: IX83_03705.
2) Geranyl diphosphate + Isopentenyl diphosphate <=> trans,trans-Farnesyl diphosphate. Geranyl diphosphate + Isopentenyl diphosphate <=> Diphosphate + trans,trans-Farnesyl diphosphate (R02003, EC 2.5.1.10). Catalysed by farnesyl diphosphate synthase: IX83_03705.
3) trans,trans-Farnesyl diphosphate + Isopentenyl diphosphate <=> Geranylgeranyl diphosphate. Reaction R02061. No gene is listed for this step.

## Reaction sequence 60 (genes listed for only part of it)
1) alpha-D-Glucose <=> alpha-D-Glucose 6-phosphate. Reaction R01786 or R02189. No gene is listed for this step.
2) alpha-D-Glucose 6-phosphate <=> D-Glucose 1-phosphate. D-Glucose 1-phosphate <=> alpha-D-Glucose 6-phosphate (R00959, EC 5.4.2.2). Catalysed by phosphomannomutase / phosphoglucomutase: IX83_03345.
3) D-Glucose 1-phosphate <=> UDP-glucose. UTP + D-Glucose 1-phosphate <=> Diphosphate + UDP-glucose (R00289, EC 2.7.7.9). Catalysed by UTP--glucose-1-phosphate uridylyltransferase: IX83_00940.

## Reaction sequence 61 (genes listed for only part of it)
1) Sedoheptulose 7-phosphate <=> D-glycero-alpha-D-manno-Heptose 7-phosphate (R09769, EC 5.3.1.28). Catalysed by D-sedoheptulose 7-phosphate isomerase: IX83_01230.
2) D-glycero-alpha-D-manno-Heptose 7-phosphate <=> D-glycero-alpha-D-manno-Heptose 1,7-bisphosphate. Reaction R09770. No gene is listed for this step.
3) D-glycero-alpha-D-manno-Heptose 1,7-bisphosphate <=> D-glycero-alpha-D-manno-Heptose 1-phosphate. D-glycero-alpha-D-manno-Heptose 1,7-bisphosphate + H2O <=> D-glycero-alpha-D-manno-Heptose 1-phosphate + Orthophosphate (R09771, EC 3.1.3.83). Catalysed by D-glycero-D-manno-heptose 1,7-bisphosphate phosphatase: IX83_06460.
4) D-glycero-alpha-D-manno-Heptose 1-phosphate <=> GDP-D-glycero-alpha-D-manno-heptose. Reaction R09772. No gene is listed for this step.

## Further reactions
3-Oxopropanoate <=> 3-Hydroxypropanoate. 3-Hydroxypropanoate + NADP+ <=> 3-Oxopropanoate + NADPH + H+ (R09289, EC 1.1.1.-). Catalysed by 3-hydroxy acid dehydrogenase / malonic semialdehyde reductase: IX83_00080.
(3S)-Citramalyl-CoA <=> Acetyl-CoA + Pyruvate (R00237, EC 4.1.3.25). Catalysed by (S)-citramalyl-CoA lyase: IX83_01500.
Pyruvate <=> Phosphoenolpyruvate. ATP + Pyruvate + H2O <=> AMP + Phosphoenolpyruvate + Orthophosphate (R00199, EC 2.7.9.2). Catalysed by pyruvate, water dikinase: IX83_04595.
2-Oxoglutarate <=> L-Glutamate. L-Glutamate + NADP+ + H2O <=> 2-Oxoglutarate + Ammonia + NADPH + H+ (R00248, EC 1.4.1.13, 1.4.1.3, 1.4.1.4). Catalysed by glutamate dehydrogenase (NAD(P)+): IX83_04395; glutamate dehydrogenase (NADP+): IX83_03680; glutamate synthase (NADPH) large chain: IX83_08480; glutamate synthase (NADPH) small chain: gltD (IX83_08475).
5'-Methylthioadenosine <=> 5-Methylthio-D-ribose. 5'-Methylthioadenosine + H2O <=> Adenine + 5-Methylthio-D-ribose (R01401, EC 3.2.2.9). Catalysed by adenosylhomocysteine nucleosidase: IX83_00395.
4-Methylthio-2-oxobutanoic acid <=> L-Methionine. 4-Methylthio-2-oxobutanoic acid + L-Glutamate <=> L-Methionine + 2-Oxoglutarate (R07396, EC 2.6.1.57). Catalysed by aromatic-amino-acid transaminase: IX83_04960, IX83_08340.
trans-Anhydromevalonate 5-phosphate <=> Isopentenyl phosphate. trans-Anhydromevalonate 5-phosphate <=> Isopentenyl phosphate + CO2 (R12895, EC 4.1.1.126). Catalysed by flavin prenyltransferase: IX83_00895.
5-Oxopentanoate <=> Glutarate. 5-Oxopentanoate + NAD+ + H2O <=> Glutarate + NADH + H+ (R02401, EC 1.2.1.20). Catalysed by succinate-semialdehyde dehydrogenase / glutarate-semialdehyde dehydrogenase: gabD (IX83_00025), IX83_08365.
Delta1-Piperideine-2-carboxylate <=> L-Pipecolate. L-Pipecolate + NADP+ <=> Delta1-Piperideine-2-carboxylate + NADPH + H+ (R02203, EC 1.5.1.1). Catalysed by 1-piperideine-2-carboxylate/1-pyrroline-2-carboxylate reductase [NAD(P)H]: IX83_00760.
L-Pipecolate <=> (S)-2,3,4,5-Tetrahydropyridine-2-carboxylate. (S)-2,3,4,5-Tetrahydropyridine-2-carboxylate <=> L-Pipecolate (R08414). Catalysed by L-pipecolate oxidase: IX83_01355.
L-2-Aminoadipate 6-semialdehyde <=> L-2-Aminoadipate (R13037). Catalysed by L-aminoadipate-semialdehyde dehydrogenase: IX83_01345.
L-2-Aminoadipate <=> 2-Oxoadipate. L-2-Aminoadipate + 2-Oxoglutarate <=> 2-Oxoadipate + L-Glutamate (R01939, EC 2.6.1.39). Catalysed by 2-aminoadipate transaminase: IX83_07900.
2-Oxoadipate <=> (R)-2-Hydroxyglutarate. 2-Oxoadipate + Oxygen <=> (R)-2-Hydroxyglutarate + CO2 (R13011, EC 1.13.11.93). Catalysed by 2-oxoadipate dioxygenase/decarboxylase: IX83_01340.
2-Phosphoglycolate <=> Glycolate. 2-Phosphoglycolate + H2O <=> Glycolate + Orthophosphate (R01334, EC 3.1.3.18). Catalysed by phosphoglycolate phosphatase: IX83_01325, IX83_03310.
Glyoxylate + L-Glutamate <=> 2-Oxoglutarate + Glycine. Glycine + 2-Oxoglutarate <=> Glyoxylate + L-Glutamate (R00372, EC 2.6.1.-). Catalysed by 2-aminoadipate transaminase: IX83_07900.
Glyoxylate <=> Glycine. L-Alanine + Glyoxylate <=> Pyruvate + Glycine (R00369, EC 2.6.1.-). Catalysed by 2-aminoadipate transaminase: IX83_07900.
Demethylmenaquinol <=> Menaquinol. Demethylmenaquinol + S-Adenosyl-L-methionine <=> Menaquinol + S-Adenosyl-L-homocysteine (R09736, EC 2.1.1.163). Catalysed by demethylmenaquinone methyltransferase / 2-methoxy-6-polyprenyl-1,4-benzoquinol methylase: IX83_01295.
Nicotinate D-ribonucleotide <=> Deamino-NAD+. ATP + Nicotinate D-ribonucleotide <=> Diphosphate + Deamino-NAD+ (R03005, EC 2.7.7.18). Catalysed by nicotinate-nucleotide adenylyltransferase: IX83_04995.
Deamino-NAD+ <=> NAD+. ATP + Deamino-NAD+ + L-Glutamine + H2O <=> AMP + Diphosphate + NAD+ + L-Glutamate (R00257, EC 6.3.5.1). Catalysed by NAD+ synthase (glutamine-hydrolysing): IX83_05510.
Anthraniloyl-CoA <=> 2-Methylquinolin-4-ol. Anthraniloyl-CoA + 2 Malonyl-CoA <=> 2-Methylquinolin-4-ol + 3 CO2 + 3 CoA (R12049, EC 2.3.1.-). Catalysed by acyl carrier protein: IX83_08020, IX83_08085, IX83_08090.
Indoleglycerol phosphate <=> Indole. Indoleglycerol phosphate <=> Indole + D-Glyceraldehyde 3-phosphate (R02340, EC 4.2.1.20). Catalysed by tryptophan synthase alpha chain: IX83_01450; tryptophan synthase beta chain: IX83_01445.
Acetate <=> Acetyl-CoA. ATP + Acetate + CoA <=> AMP + Diphosphate + Acetyl-CoA (R00235, EC 6.2.1.1). Catalysed by acetyl-CoA synthetase: IX83_02465.
5,10-Methylenetetrahydrofolate <=> 5-Methyltetrahydrofolate. 5-Methyltetrahydrofolate + NAD+ <=> 5,10-Methylenetetrahydrofolate + NADH + H+ (R07168, EC 1.5.1.54). Catalysed by methylenetetrahydrofolate reductase (NADH): metF (IX83_02350).
IMP <=> Inosine. IMP + H2O <=> Inosine + Orthophosphate (R01126, EC 3.1.3.5). Catalysed by 5'/3'-nucleotidase: IX83_05475.
AMP <=> Adenosine. AMP + H2O <=> Adenosine + Orthophosphate (R00183, EC 3.1.3.5). Catalysed by 5'/3'-nucleotidase: IX83_05475.
Thiamin monophosphate <=> Thiamine. Thiamin monophosphate + H2O <=> Thiamine + Orthophosphate (R02135, EC 3.1.3.100). Catalysed by ribosome biogenesis GTPase / thiamine phosphate phosphatase: IX83_07360.
2-trans,6-trans-Farnesal <=> Farnesoic acid. 2-trans,6-trans-Farnesal + NAD+ + H2O <=> Farnesoic acid + NADH + H+ (R08146, EC 1.2.1.3). Catalysed by aldehyde dehydrogenase (NAD+): IX83_03970.
L-Threonine <=> 2-Oxobutanoate. L-Threonine <=> 2-Oxobutanoate + Ammonia (R00996, EC 4.3.1.19). Catalysed by threonine dehydratase: IX83_01260.
7,8-Dihydroneopterin 3'-triphosphate <=> 6-Pyruvoyltetrahydropterin. 7,8-Dihydroneopterin 3'-triphosphate <=> 6-Pyruvoyltetrahydropterin + Triphosphate (R04286, EC 4.2.3.12). Catalysed by 6-pyruvoyltetrahydropterin/6-carboxytetrahydropterin synthase: IX83_08355.
N-Acetyl-D-mannosamine 6-phosphate <=> N-Acetylneuraminate 9-phosphate. N-Acetylneuraminate 9-phosphate + Orthophosphate <=> N-Acetyl-D-mannosamine 6-phosphate + Phosphoenolpyruvate + H2O (R04435, EC 2.5.1.56). Catalysed by N-acetylneuraminate synthase: IX83_06875.
(2R)-3-Sulfolactate <=> 3-Sulfopyruvate. (2R)-3-Sulfolactate + NAD+ <=> 3-Sulfopyruvate + NADH + H+ (R07136, EC 1.1.1.37). Catalysed by malate dehydrogenase: IX83_01755.
L-Arginine <=> L-Ornithine + Urea. L-Arginine + H2O <=> L-Ornithine + Urea (R00551, EC 3.5.3.1). Catalysed by arginase: IX83_00340.
O-Phospho-L-homoserine <=> L-Threonine. O-Phospho-L-homoserine + H2O <=> L-Threonine + Orthophosphate (R01466, EC 4.2.3.1). Catalysed by threonine synthase: IX83_05225.
L-Serine <=> Pyruvate. L-Serine <=> Pyruvate + Ammonia (R00220, EC 4.3.1.17, 4.3.1.19). Catalysed by L-serine dehydratase: IX83_03545; threonine dehydratase: IX83_01260.
3-Aminopropanal <=> beta-Alanine. 3-Aminopropanal + NAD+ + H2O <=> beta-Alanine + NADH + H+ (R00904, EC 1.2.1.3). Catalysed by aldehyde dehydrogenase (NAD+): IX83_03970.
8-Amino-7-(carboxyamino)nonanoate <=> Dethiobiotin. 8-Amino-7-(carboxyamino)nonanoate + ATP <=> Dethiobiotin + ADP + Orthophosphate (R12934, EC 6.3.3.3). Catalysed by dethiobiotin synthetase: IX83_01375.
CDP-4-dehydro-6-deoxy-D-glucose <=> CDP-4-dehydro-3,6-dideoxy-D-glucose. CDP-4-dehydro-3,6-dideoxy-D-glucose + NAD+ + H2O <=> CDP-4-dehydro-6-deoxy-D-glucose + NADH + H+ (R03391, EC 1.17.1.1). Catalysed by CDP-4-dehydro-6-deoxyglucose reductase, E3: IX83_04095.
CDP-4-dehydro-6-deoxy-D-glucose <=> CDP-4-dehydro-3,6-dideoxy-D-glucose. CDP-4-dehydro-3,6-dideoxy-D-glucose + NADP+ + H2O <=> CDP-4-dehydro-6-deoxy-D-glucose + NADPH + H+ (R03392, EC 1.17.1.1). Catalysed by CDP-4-dehydro-6-deoxyglucose reductase, E3: IX83_04095.
L-Glutamate + L-Cysteine <=> gamma-L-Glutamyl-L-cysteine. ATP + L-Glutamate + L-Cysteine <=> ADP + Orthophosphate + gamma-L-Glutamyl-L-cysteine (R00894, EC 6.3.2.2). Catalysed by glutamate---cysteine ligase / glutathione synthase: IX83_04270.
S-Adenosyl-L-methionine <=> S-Adenosyl-L-homocysteine. S-Adenosyl-L-methionine + DNA cytosine <=> S-Adenosyl-L-homocysteine + 5-Methylcytosine in DNA (R04858, EC 2.1.1.37). Catalysed by DNA (cytosine-5)-methyltransferase 1: IX83_00550, IX83_04910, IX83_06090.
1D-myo-Inositol 3-phosphate <=> myo-Inositol. 1D-myo-Inositol 3-phosphate + H2O <=> myo-Inositol + Orthophosphate (R01187, EC 3.1.3.25). Catalysed by myo-inositol-1(or 4)-monophosphatase: IX83_02740, IX83_05610.
L-Arginine <=> Agmatine. L-Arginine <=> Agmatine + CO2 (R00566, EC 4.1.1.19). Catalysed by arginine decarboxylase: IX83_03245.
N4-Acetylaminobutanal <=> 4-Acetamidobutanoate. N4-Acetylaminobutanal + NAD+ + H2O <=> 4-Acetamidobutanoate + NADH + H+ (R05050, EC 1.2.1.3). Catalysed by aldehyde dehydrogenase (NAD+): IX83_03970.
(S)-1-Pyrroline-5-carboxylate <=> L-Proline. L-Proline + NADP+ <=> (S)-1-Pyrroline-5-carboxylate + NADPH + H+ (R01251, EC 1.5.1.2). Catalysed by pyrroline-5-carboxylate reductase: IX83_03770.
(S)-Malate <=> Pyruvate + CO2. (S)-Malate + NADP+ <=> Pyruvate + CO2 + NADPH + H+ (R00216, EC 1.1.1.40). Catalysed by malate dehydrogenase (oxaloacetate-decarboxylating)(NADP+): IX83_01825.
UDP-alpha-D-galactose <=> UDP-glucose. UDP-glucose <=> UDP-alpha-D-galactose (R00291, EC 5.1.3.2). Catalysed by UDP-glucose 4-epimerase: IX83_04405.
1-Acyl-sn-glycerol 3-phosphate <=> Phosphatidate. Phosphatidate + CoA <=> 1-Acyl-sn-glycerol 3-phosphate + Acyl-CoA (R02241, EC 2.3.1.51). Catalysed by 1-acyl-sn-glycerol-3-phosphate acyltransferase: IX83_06455.
dTDP-4-oxo-6-deoxy-D-glucose <=> dTDP-4-dehydro-beta-L-rhamnose (R06514, EC 5.1.3.13). Catalysed by dTDP-4-dehydrorhamnose 3,5-epimerase: IX83_00970.
dTDP-4-dehydro-beta-L-rhamnose <=> dTDP-L-rhamnose. dTDP-L-rhamnose + NADP+ <=> dTDP-4-dehydro-beta-L-rhamnose + NADPH + H+ (R02777, EC 1.1.1.133). Catalysed by dTDP-4-dehydrorhamnose reductase: IX83_04685.
2,5-Dioxopentanoate <=> 2-Oxoglutarate. 2,5-Dioxopentanoate + NADP+ + H2O <=> 2-Oxoglutarate + NADPH + H+ (R00264, EC 1.2.1.3). Catalysed by aldehyde dehydrogenase (NAD+): IX83_03970.
(S)-1-Pyrroline-5-carboxylate <=> L-Proline. L-Proline + NAD+ <=> (S)-1-Pyrroline-5-carboxylate + NADH + H+ (R01248, EC 1.5.1.2). Catalysed by pyrroline-5-carboxylate reductase: IX83_03770.
GMP <=> Guanosine. GMP + H2O <=> Guanosine + Orthophosphate (R01227, EC 3.1.3.5). Catalysed by 5'/3'-nucleotidase: IX83_05475.
3-Phosphonooxypyruvate <=> O-Phospho-L-serine. O-Phospho-L-serine + 2-Oxoglutarate <=> 3-Phosphonooxypyruvate + L-Glutamate (R04173, EC 2.6.1.52). Catalysed by phosphoserine aminotransferase: IX83_05950.
Succinate semialdehyde <=> Succinate. Succinate semialdehyde + NAD+ + H2O <=> Succinate + NADH + H+ (R00713, EC 1.2.1.16). Catalysed by succinate-semialdehyde dehydrogenase / glutarate-semialdehyde dehydrogenase: gabD, IX83_08365.
Succinate semialdehyde <=> Succinate. Succinate semialdehyde + NADP+ + H2O <=> Succinate + NADPH + H+ (R00714, EC 1.2.1.16, 1.2.1.79). Catalysed by succinate-semialdehyde dehydrogenase / glutarate-semialdehyde dehydrogenase: gabD, IX83_08365.
Prephenate <=> L-Arogenate. Oxaloacetate + L-Arogenate <=> L-Aspartate + Prephenate (R01731, EC 2.6.1.57). Catalysed by aromatic-amino-acid transaminase: IX83_04960, IX83_08340.
Pectate <=> Digalacturonate. Pectate + H2O <=> Digalacturonate + Pectate (R02360, EC 3.2.1.15). Catalysed by polygalacturonase: IX83_05860.
L-Arogenate <=> L-Phenylalanine. L-Arogenate <=> L-Phenylalanine + H2O + CO2 (R00691, EC 4.2.1.51). Catalysed by chorismate mutase / prephenate dehydratase: IX83_05945.
gamma-L-Glutamyl-L-cysteine <=> Glutathione. ATP + gamma-L-Glutamyl-L-cysteine + Glycine <=> ADP + Orthophosphate + Glutathione (R00497, EC 6.3.2.3). Catalysed by glutamate---cysteine ligase / glutathione synthase: IX83_04270.
Nitrate <=> Nitrite. Nitrate + Hydroquinone <=> Nitrite + Quinone + H2O (R09497, EC 1.7.5.1). Catalysed by nitrate reductase / nitrite oxidoreductase, alpha subunit: narZ; nitrate reductase / nitrite oxidoreductase, beta subunit: narH; nitrate reductase gamma subunit: IX83_05395.
D-Glucose 1-phosphate <=> D-Glucose 6-phosphate (R08639, EC 5.4.2.2). Catalysed by phosphomannomutase / phosphoglucomutase: IX83_03345.
Thiosulfate <=> Tetrathionate. 2 Thiosulfate + 2 Ferricytochrome c <=> Tetrathionate + 2 Ferrocytochrome c (R00029, EC 1.8.2.2). Catalysed by thiosulfate dehydrogenase: IX83_02985.
Ubiquinone + NADH + H+ => Ubiquinol + NAD+. Ubiquinone + NADH + H+ + 4 H+ <=> Ubiquinol + NAD+ + 4 H+ (R11945, EC 7.1.1.2). Catalysed by NADH-quinone oxidoreductase subunit A: IX83_07765; NADH-quinone oxidoreductase subunit B: IX83_07760; NADH-quinone oxidoreductase subunit C: IX83_07755; NADH-quinone oxidoreductase subunit D: IX83_07750; NADH-quinone oxidoreductase subunit E: IX83_07745; NADH-quinone oxidoreductase subunit F: IX83_07740; NADH-quinone oxidoreductase subunit G: IX83_07735; NADH-quinone oxidoreductase subunit H: IX83_07730; NADH-quinone oxidoreductase subunit I: IX83_07725; NADH-quinone oxidoreductase subunit J: IX83_07720; NADH-quinone oxidoreductase subunit K: IX83_07715; NADH-quinone oxidoreductase subunit L: IX83_07710; NADH-quinone oxidoreductase subunit M: IX83_07705; NADH-quinone oxidoreductase subunit N: IX83_07700.
D-Ribose 5-phosphate <=> 5-Phospho-alpha-D-ribose 1-diphosphate. ATP + D-Ribose 5-phosphate <=> AMP + 5-Phospho-alpha-D-ribose 1-diphosphate (R01049, EC 2.7.6.1). Catalysed by ribose-phosphate pyrophosphokinase: IX83_03375.
2-Oxoadipate <=> Glutaryl-CoA. 2-Oxoadipate + CoA + NAD+ <=> Glutaryl-CoA + CO2 + NADH + H+ (R01933, EC 1.2.1.-). Catalysed by dihydrolipoyl dehydrogenase: IX83_01985, IX83_04245; 2-oxoglutarate dehydrogenase E2 component (dihydrolipoamide succinyltransferase): IX83_01980.
Malonyl-[acyl-carrier protein] + Hexadecanoyl-[acp] <=> 3-Oxostearoyl-[acp]. Hexadecanoyl-[acp] + Malonyl-[acyl-carrier protein] <=> 3-Oxostearoyl-[acp] + Acyl-carrier protein + CO2 (R07762, EC 2.3.1.179, 2.3.1.41). Catalysed by 3-oxoacyl-[acyl-carrier-protein] synthase I: IX83_08140; 3-oxoacyl-[acyl-carrier-protein] synthase II: IX83_08015, IX83_08160.
3-Oxostearoyl-[acp] <=> (3R)-3-Hydroxyoctadecanoyl-[acyl-carrier protein]. 3-Oxostearoyl-[acp] + NADPH + H+ <=> (3R)-3-Hydroxyoctadecanoyl-[acyl-carrier protein] + NADP+ (R07763, EC 1.1.1.100). Catalysed by 3-oxoacyl-[acyl-carrier protein] reductase: fabG.
(3R)-3-Hydroxyoctadecanoyl-[acyl-carrier protein] <=> (2E)-Octadecenoyl-[acp]. (3R)-3-Hydroxyoctadecanoyl-[acyl-carrier protein] <=> (2E)-Octadecenoyl-[acp] + H2O (R07764, EC 2.3.1.-, 4.2.1.-). Catalysed by 3-hydroxyacyl-[acyl-carrier-protein] dehydratase: fabZ.
(2E)-Octadecenoyl-[acp] <=> Octadecanoyl-[acyl-carrier protein]. (2E)-Octadecenoyl-[acp] + NADH + H+ <=> Octadecanoyl-[acyl-carrier protein] + NAD+ (R07765, EC 1.3.1.9). Catalysed by enoyl-[acyl-carrier protein] reductase I: IX83_06795.
CoA <=> Acyl-carrier protein. CoA + Apo-[acyl-carrier protein] <=> Adenosine 3',5'-bisphosphate + Acyl-carrier protein (R01625, EC 2.7.8.7). Catalysed by holo-[acyl-carrier protein] synthase: IX83_07350.
L-Glutamate <=> L-Glutamine. L-Glutamine + H2O <=> L-Glutamate + Ammonia (R00256, EC 6.3.5.5). Catalysed by carbamoyl-phosphate synthase large subunit: carB; carbamoyl-phosphate synthase small subunit: IX83_01945.
2-Oxoglutarate <=> L-Glutamate. 2 L-Glutamate + NADP+ <=> L-Glutamine + 2-Oxoglutarate + NADPH + H+ (R00114, EC 1.4.1.13). Catalysed by glutamate synthase (NADPH) large chain: IX83_08480; glutamate synthase (NADPH) small chain: gltD.
L-Glutamate <=> (S)-1-Pyrroline-5-carboxylate. (S)-1-Pyrroline-5-carboxylate + NAD+ + 2 H2O <=> L-Glutamate + NADH + H+ (R00707, EC 1.2.1.88). Catalysed by RHH-type transcriptional regulator, proline utilization regulon repressor / proline dehydrogenase / delta 1-pyrroline-5-carboxylate dehydrogenase: IX83_02300.
2-Oxoglutarate <=> L-Glutamate. L-Glutamate + NAD+ + H2O <=> 2-Oxoglutarate + Ammonia + NADH + H+ (R00243, EC 1.4.1.3). Catalysed by glutamate dehydrogenase (NAD(P)+): IX83_04395.
L-erythro-4-Hydroxyglutamate <=> L-1-Pyrroline-3-hydroxy-5-carboxylate. L-1-Pyrroline-3-hydroxy-5-carboxylate + NAD+ + 2 H2O <=> L-erythro-4-Hydroxyglutamate + NADH + H+ (R04444, EC 1.2.1.88). Catalysed by RHH-type transcriptional regulator, proline utilization regulon repressor / proline dehydrogenase / delta 1-pyrroline-5-carboxylate dehydrogenase: IX83_02300.
L-erythro-4-Hydroxyglutamate <=> L-1-Pyrroline-3-hydroxy-5-carboxylate. L-1-Pyrroline-3-hydroxy-5-carboxylate + NADP+ + 2 H2O <=> L-erythro-4-Hydroxyglutamate + NADPH + H+ (R04445, EC 1.2.1.88). Catalysed by RHH-type transcriptional regulator, proline utilization regulon repressor / proline dehydrogenase / delta 1-pyrroline-5-carboxylate dehydrogenase: IX83_02300.
L-erythro-4-Hydroxyglutamate <=> L-4-Hydroxyglutamate semialdehyde. L-erythro-4-Hydroxyglutamate + NADH + H+ <=> L-4-Hydroxyglutamate semialdehyde + NAD+ + H2O (R05051, EC 1.2.1.88). Catalysed by RHH-type transcriptional regulator, proline utilization regulon repressor / proline dehydrogenase / delta 1-pyrroline-5-carboxylate dehydrogenase: IX83_02300.
(4R)-4-Hydroxy-2-oxoglutarate <=> L-erythro-4-Hydroxyglutamate. D-Aspartate + (4R)-4-Hydroxy-2-oxoglutarate <=> Oxaloacetate + L-erythro-4-Hydroxyglutamate (R05053, EC 2.6.1.21). Catalysed by D-alanine transaminase: IX83_00490.
Pyruvate <=> (S)-Lactate. (S)-Lactate + 2 Ferricytochrome c <=> Pyruvate + 2 Ferrocytochrome c + 2 H+ (R00196, EC 1.1.2.3). Catalysed by L-lactate dehydrogenase (cytochrome): lldD (IX83_06275).
Acetate <=> Acetyl adenylate. ATP + Acetate <=> Diphosphate + Acetyl adenylate (R00316, EC 6.2.1.1). Catalysed by acetyl-CoA synthetase: IX83_02465.
Acetyl adenylate <=> Acetyl-CoA. Acetyl adenylate + CoA <=> AMP + Acetyl-CoA (R00236, EC 6.2.1.1). Catalysed by acetyl-CoA synthetase: IX83_02465.
Acetaldehyde <=> Acetate. Acetaldehyde + NAD+ + H2O <=> Acetate + NADH + H+ (R00710, EC 1.2.1.3). Catalysed by aldehyde dehydrogenase (NAD+): IX83_03970; alcohol / (R,R)-butanediol / aldehyde dehydrogenase: IX83_03610.
Pyruvate <=> Acetyl-CoA. Pyruvate + CoA + NAD+ <=> Acetyl-CoA + CO2 + NADH + H+ (R00209, EC 1.2.1.104). Catalysed by pyruvate dehydrogenase E1 component: aceE (IX83_04235); dihydrolipoyl dehydrogenase: IX83_01985, IX83_04245.
Pyruvate <=> (R)-Lactate. (R)-Lactate + NAD+ <=> Pyruvate + NADH + H+ (R00704, EC 1.1.1.28). Catalysed by D-lactate dehydrogenase (quinone): IX83_05900.
Pyruvate <=> L-Cysteine. L-Cysteine + H2O <=> Hydrogen sulfide + Pyruvate + Ammonia (R00782, EC 4.4.1.13). Catalysed by cysteine-S-conjugate beta-lyase: IX83_00625.
L-Cystine <=> Thiocysteine. L-Cystine + H2O <=> Pyruvate + Ammonia + Thiocysteine (R02408, EC 4.4.1.13). Catalysed by cysteine-S-conjugate beta-lyase: IX83_00625.
Pyruvate <=> D-Alanine. D-Alanine + 2-Oxoglutarate <=> Pyruvate + D-Glutamate (R01148, EC 2.6.1.21). Catalysed by D-alanine transaminase: IX83_00490.
D-Alanine <=> D-Alanyl-D-alanine. ATP + 2 D-Alanine <=> ADP + Orthophosphate + D-Alanyl-D-alanine (R01150, EC 6.3.2.4). Catalysed by D-alanine-D-alanine ligase: IX83_02415.
Pyruvate <=> D-Alanine. D-Amino acid + Pyruvate <=> 2-Oxo acid + D-Alanine (R01344, EC 2.6.1.21). Catalysed by D-alanine transaminase: IX83_00490.
Pyruvate <=> Mercaptopyruvate. Mercaptopyruvate + Thioredoxin <=> Hydrogen sulfide + Pyruvate + Thioredoxin disulfide (R03105, EC 2.8.1.2). Catalysed by thiosulfate/3-mercaptopyruvate sulfurtransferase: IX83_03690.
L-Cysteine + [Enzyme]-cysteine <=> [Enzyme]-S-sulfanylcysteine. [Enzyme]-cysteine + L-Cysteine <=> [Enzyme]-S-sulfanylcysteine + L-Alanine (R07460, EC 2.8.1.7). Catalysed by cysteine desulfurase: IX83_04655.
Pyruvate <=> (R)-Lactate. (R)-Lactate + Quinone <=> Pyruvate + Hydroquinone (R11591, EC 1.1.5.12). Catalysed by D-lactate dehydrogenase (quinone): IX83_05900.
2-Oxoglutarate <=> Succinyl-CoA. 2-Oxoglutarate + CoA + NAD+ <=> Succinyl-CoA + CO2 + NADH + H+ (R08549, EC 1.2.1.105). Catalysed by 2-oxoglutarate dehydrogenase E1 component: sucA; dihydrolipoyl dehydrogenase: IX83_01985, IX83_04245; 2-oxoglutarate dehydrogenase E2 component (dihydrolipoamide succinyltransferase): IX83_01980.
(S)-Methylmalonate semialdehyde <=> Methylmalonate. (S)-Methylmalonate semialdehyde + NAD+ + H2O <=> Methylmalonate + NADH + H+ (R03869, EC 1.2.1.3). Catalysed by aldehyde dehydrogenase (NAD+): IX83_03970.
D-Phenylalanine <=> Phenylpyruvate. D-Phenylalanine + H2O + Quinone <=> Phenylpyruvate + Ammonia + Hydroquinone (R01374, EC 1.4.5.1). Catalysed by D-amino-acid dehydrogenase: IX83_04180.
D-Phenylalanine <=> Phenylpyruvate. D-Phenylalanine + 2-Oxoglutarate <=> Phenylpyruvate + D-Glutamate (R01582, EC 2.6.1.21). Catalysed by D-alanine transaminase: IX83_00490.
3-Fumarylpyruvate <=> Fumarate + Pyruvate. 3-Fumarylpyruvate + H2O <=> Fumarate + Pyruvate (R01085, EC 3.7.1.20). Catalysed by fumarylpyruvate hydrolase: IX83_06755.
Itaconate <=> Itaconyl-CoA. ATP + Itaconate + CoA <=> ADP + Orthophosphate + Itaconyl-CoA (R02404, EC 6.2.1.5). Catalysed by succinyl-CoA synthetase alpha subunit: IX83_05055; succinyl-CoA synthetase beta subunit: sucC.
Guanosine 3'-diphosphate 5'-triphosphate <=> Guanosine 3',5'-bis(diphosphate). Guanosine 3'-diphosphate 5'-triphosphate + H2O <=> Guanosine 3',5'-bis(diphosphate) + Orthophosphate (R03409, EC 3.6.1.11, 3.6.1.40). Catalysed by exopolyphosphatase / guanosine-5'-triphosphate,3'-diphosphate pyrophosphatase: IX83_02780.
Xanthosine 5'-phosphate <=> Xanthosine. Xanthosine 5'-phosphate + H2O <=> Xanthosine + Orthophosphate (R02719, EC 3.1.3.5). Catalysed by 5'/3'-nucleotidase: IX83_05475.
dGTP <=> dGMP. dGTP + H2O <=> dGMP + Diphosphate (R01855, EC 3.6.1.-). Catalysed by XTP/dITP diphosphohydrolase: IX83_04165.
dGTP <=> Deoxyguanosine. dGTP + H2O <=> Deoxyguanosine + Triphosphate (R01856, EC 3.1.5.1). Catalysed by dGTPase: IX83_00780.
Deoxyguanosine <=> dGMP. dGMP + H2O <=> Deoxyguanosine + Orthophosphate (R01968, EC 3.1.3.5). Catalysed by 5'/3'-nucleotidase: IX83_05475.
Dihydrofolate <=> Folate. Dihydrofolate + NAD+ <=> Folate + NADH + H+ (R02235, EC 1.5.1.3). Catalysed by dihydrofolate reductase: IX83_03320.
Folate <=> Tetrahydrofolate. Tetrahydrofolate + 2 NAD+ <=> Folate + 2 NADH + 2 H+ (R00937, EC 1.5.1.3). Catalysed by dihydrofolate reductase: IX83_03320.
Tetrahydrofolate <=> 10-Formyltetrahydrofolate. L-Methionyl-tRNA + 10-Formyltetrahydrofolate <=> Tetrahydrofolate + N-Formylmethionyl-tRNA (R03940, EC 2.1.2.9). Catalysed by methionyl-tRNA formyltransferase: IX83_00995.
Tetrahydrofolate <=> 5,10-Methenyltetrahydrofolate. 5'-Phosphoribosylglycinamide + 5,10-Methenyltetrahydrofolate + H2O <=> 5'-Phosphoribosyl-N-formylglycinamide + Tetrahydrofolate (R04326, EC 2.1.2.2). Catalysed by phosphoribosylglycinamide formyltransferase 1: IX83_03510.
Folate <=> Tetrahydrofolate. Tetrahydrofolate + 2 NADP+ <=> Folate + 2 NADPH + 2 H+ (R00940, EC 1.5.1.3). Catalysed by dihydrofolate reductase: IX83_03320.
Dihydrofolate <=> Folate. Dihydrofolate + NADP+ <=> Folate + NADPH + H+ (R02236, EC 1.5.1.3). Catalysed by dihydrofolate reductase: IX83_03320.
Thiosulfate <=> Sulfite. Thiosulfate + Cyanide ion <=> Sulfite + Thiocyanate (R01931, EC 2.8.1.1). Catalysed by thiosulfate/3-mercaptopyruvate sulfurtransferase: IX83_03690.
P1,P4-Bis(5'-adenosyl)tetraphosphate <=> ADP. P1,P4-Bis(5'-adenosyl)tetraphosphate + H2O <=> 2 ADP (R00125, EC 3.6.1.41). Catalysed by bis(5'-nucleosyl)-tetraphosphatase (symmetrical): IX83_02185.
AMP <=> Adenine. AMP + Diphosphate <=> Adenine + 5-Phospho-alpha-D-ribose 1-diphosphate (R00190, EC 2.4.2.7). Catalysed by adenine phosphoribosyltransferase: IX83_01265.
dADP <=> dAMP. ATP + dAMP <=> ADP + dADP (R01547, EC 2.7.4.3). Catalysed by adenylate kinase: IX83_02935.
dAMP <=> Deoxyadenosine. dAMP + H2O <=> Deoxyadenosine + Orthophosphate (R02088, EC 3.1.3.5). Catalysed by 5'/3'-nucleotidase: IX83_05475.
1-(5'-Phosphoribosyl)-5-amino-4-imidazolecarboxamide <=> 5-Amino-4-imidazolecarboxyamide. 1-(5'-Phosphoribosyl)-5-amino-4-imidazolecarboxamide + Diphosphate <=> 5-Amino-4-imidazolecarboxyamide + 5-Phospho-alpha-D-ribose 1-diphosphate (R04378, EC 2.4.2.7). Catalysed by adenine phosphoribosyltransferase: IX83_01265.
Hypoxanthine <=> Adenine. Adenine + H2O <=> Hypoxanthine + Ammonia (R01244, EC 3.5.4.2). Catalysed by adenine deaminase: IX83_06880.
Dimethylallyl diphosphate <=> tRNA containing 6-isopentenyladenosine. Dimethylallyl diphosphate + tRNA adenine <=> Diphosphate + tRNA containing 6-isopentenyladenosine (R01122, EC 2.5.1.75). Catalysed by tRNA dimethylallyltransferase: IX83_06420.
D-Fructose 1-phosphate <=> Glycerone phosphate. D-Fructose 1-phosphate <=> Glycerone phosphate + D-Glyceraldehyde (R02568, EC 4.1.2.13). Catalysed by fructose-bisphosphate aldolase, class II: IX83_02045.
CTP <=> CMP. CTP + H2O <=> CMP + Diphosphate (R00515, EC 3.6.1.-). Catalysed by nucleoside triphosphate pyrophosphatase: IX83_05010.
CMP <=> Cytidine. CMP + H2O <=> Cytidine + Orthophosphate (R00511, EC 3.1.3.5). Catalysed by 5'/3'-nucleotidase: IX83_05475.
dCTP <=> dUTP. dCTP + H2O <=> dUTP + Ammonia (R02325, EC 3.5.4.13). Catalysed by dCTP deaminase: dcd (IX83_03240).
dUDP <=> dUMP. ATP + dUMP <=> ADP + dUDP (R02098, EC 2.7.4.9). Catalysed by dTMP kinase: IX83_04610.
D-Lysine <=> 6-Amino-2-oxohexanoate. D-Lysine + 2-Oxo acid <=> 6-Amino-2-oxohexanoate + D-Amino acid (R02851, EC 2.6.1.21). Catalysed by D-alanine transaminase: IX83_00490.
L-Pipecolate <=> Delta1-Piperideine-2-carboxylate. L-Pipecolate + NAD+ <=> Delta1-Piperideine-2-carboxylate + NADH + H+ (R02201, EC 1.5.1.1). Catalysed by 1-piperideine-2-carboxylate/1-pyrroline-2-carboxylate reductase [NAD(P)H]: IX83_00760.
L-Serine <=> Dehydroalanine. L-Serine <=> Dehydroalanine + H2O (R00590, EC 4.3.1.17). Catalysed by L-serine dehydratase: IX83_03545.
L-Serine <=> 5,10-Methylenetetrahydromethanopterin. L-Serine + 5,6,7,8-Tetrahydromethanopterin <=> 5,10-Methylenetetrahydromethanopterin + Glycine + H2O (R09099, EC 2.1.2.1). Catalysed by glycine hydroxymethyltransferase: glyA.

This pathway is Metabolic pathways - Basilea psittacipulmonis.
KEGG pathway bpsi01100
